Cardiolipin Biosynthesis CL(20:5(5Z,8Z,11Z,14Z,17Z)/20:3(11Z,14Z,17Z)/16:1(9Z)/16:0) (SMP0333694)

Organism: Mus musculus
Category: Metabolite Pathway / Metabolic

Summary
Cardiolipin (CL) is an important component of the inner mitochondrial membrane where it constitutes about 20% of the total lipid composition. It is essential for the optimal function of numerous enzymes that are involved in mitochondrial energy metabolism (Wikipedia). Cardiolipin biosynthesis occurs mainly in the mitochondria, but there also exists an alternative synthesis route for CDP-diacylglycerol that takes place in the endoplasmic reticulum. This second route may supplement this pathway. All membrane-localized enzymes are coloured dark green in the image. First, dihydroxyacetone phosphate (or glycerone phosphate) from glycolysis is used by the cytosolic enzyme glycerol-3-phosphate dehydrogenase [NAD(+)] to synthesize sn-glycerol 3-phosphate. Second, the mitochondrial outer membrane enzyme glycerol-3-phosphate acyltransferase esterifies an acyl-group to the sn-1 position of sn-glycerol 3-phosphate to form 1-acyl-sn-glycerol 3-phosphate (lysophosphatidic acid or LPA). Third, the enzyme 1-acyl-sn-glycerol-3-phosphate acyltransferase converts LPA into phosphatidic acid (PA or 1,2-diacyl-sn-glycerol 3-phosphate) by esterifying an acyl-group to the sn-2 position of the glycerol backbone. PA is then transferred to the inner mitochondrial membrane to continue cardiolipin synthesis. Fourth, magnesium-dependent phosphatidate cytidylyltransferase catalyzes the conversion of PA into CDP-diacylglycerol. Fifth, CDP-diacylglycerol--glycerol-3-phosphate 3-phosphatidyltransferase synthesizes phosphatidylglycerophosphate (PGP). Sixth, phosphatidylglycerophosphatase and protein-tyrosine phosphatase dephosphorylates PGP to form phosphatidylglycerol (PG). Last, cardiolipin synthase catalyzes the synthesis of cardiolipin by transferring a phosphatidyl group from a second CDP-diacylglycerol to PG. It requires a divalent metal cation cofactor.

Proteins
Glycerol-3-phosphate dehydrogenase [NAD(+)], cytoplasmic (Gpd1, P13707); Glycerol-3-phosphate dehydrogenase [NAD(+)], cytoplasmic (Gpd1, Q5DTS5); 1-Acyl-sn-glycerol-3-phosphate acyltransferase epsilon (Agpat5, Q9D1E8); 1-acyl-sn-glycerol-3-phosphate acyltransferase epsilon (Agpat5, Q8CGN6); Phosphatidate cytidylyltransferase 2 (Cds2, Q99L43); Phosphatidate cytidylyltransferase 2 (Cds2, Q6NSU1); CDP-diacylglycerol--glycerol-3-phosphate 3-phosphatidyltransferase, mitochondrial (Pgs1, Q8BHF7); CDP-diacylglycerol--glycerol-3-phosphate 3-phosphatidyltransferase, mitochondrial (Pgs1, Q8R4R7); Phosphatidylglycerophosphatase and protein-tyrosine phosphatase 1 (Ptpmt1, Q66GT5); Phosphatidylglycerophosphatase and protein-tyrosine phosphatase 1 (Ptpmt1, Q9D622); Glycerol-3-phosphate acyltransferase; Cardiolipin synthase

Genes in the diagram
Gpam, Crls1

Metabolites
CDP-DG(16:1(9Z)/16:0); Coenzyme A; Cytidine monophosphate; Cytidine triphosphate; Dihydroxyacetone phosphate; Eicosapentaenoyl-CoA; Eicosatrienoyl-CoA; Glycerol 3-phosphate; Hydrogen Ion; LysoPA(20:5(5Z,8Z,11Z,14Z,17Z)/0:0); NAD; NADH; PG(16:0/16:0); Phosphate; Pyrophosphate; Water

Reactions among these elements
1. Dihydroxyacetone phosphate + NADH => Glycerol 3-phosphate + NAD; enzyme: Glycerol-3-phosphate dehydrogenase [NAD(+)], cytoplasmic (Gpd1)
2. Eicosapentaenoyl-CoA + Glycerol 3-phosphate => Coenzyme A + LysoPA(20:5(5Z,8Z,11Z,14Z,17Z)/0:0); enzyme: Glycerol-3-phosphate acyltransferase (Gpam)

References
PMID 3027100, PMID 3755721, PMID 3015943, PMID 1721057, PMID 16682971, PMID 16141072